Biosynthesis of cofactors - Leclercia adecarboxylata (part 2 of 2)
KEGG pathway lax01240
Organism: Leclercia adecarboxylata (Prokaryotes > Bacteria > Enterobacteria > Leclercia)
The steps and any description are KEGG's general ones. This genome's genes are matched to them by orthology.

## Ubiquinone biosynthesis, O2-independent, prokaryotes, chorismate (+ polyprenyl-PP) => ubiquinol (module M00989, complete in this genome)
8) 5-Methoxy-2-methyl-3-(all-trans-polyprenyl)benzene-1,4-diol => 3-Demethylubiquinol. 5-Methoxy-2-methyl-3-(all-trans-polyprenyl)benzene-1,4-diol + Prephenate + Acceptor <=> 3-Demethylubiquinol + Phenylpyruvate + CO2 + Reduced acceptor (R13441, EC 1.97.1.15). Catalysed by 2-(all-trans-polyprenyl)phenol 6-hydroxylase (prephenate) UbiU: APT61_02865; 2-(all-trans-polyprenyl)phenol 6-hydroxylase (prephenate) UbiV: APT61_02860.
9) 3-Demethylubiquinol => Ubiquinol. Reaction R12657 (APT61_06995), as in step 9 of module M00117.

## Pyridoxal phosphate biosynthesis, erythrose-4P => pyridoxal-P (module M00124, complete in this genome)
1) D-Erythrose 4-phosphate <=> 4-Phospho-D-erythronate. D-Erythrose 4-phosphate + NAD+ + H2O <=> 4-Phospho-D-erythronate + NADH + H+ (R01825, EC 1.2.1.72). Catalysed by D-erythrose 4-phosphate dehydrogenase: gapA (APT61_04050).
2) 4-Phospho-D-erythronate <=> 2-Oxo-3-hydroxy-4-phosphobutanoate. 4-Phospho-D-erythronate + NAD+ <=> 2-Oxo-3-hydroxy-4-phosphobutanoate + NADH + H+ (R04210, EC 1.1.1.290). Catalysed by erythronate-4-phosphate dehydrogenase: APT61_06675.
3) 2-Oxo-3-hydroxy-4-phosphobutanoate <=> O-Phospho-4-hydroxy-L-threonine. O-Phospho-4-hydroxy-L-threonine + 2-Oxoglutarate <=> 2-Oxo-3-hydroxy-4-phosphobutanoate + L-Glutamate (R05085, EC 2.6.1.52). Catalysed by phosphoserine aminotransferase: APT61_14975.
4) O-Phospho-4-hydroxy-L-threonine => 2-Amino-3-oxo-4-phosphonooxybutyrate. O-Phospho-4-hydroxy-L-threonine + NAD+ <=> 2-Amino-3-oxo-4-phosphonooxybutyrate + NADH + H+ (R05681, EC 1.1.1.262). Catalysed by 4-hydroxythreonine-4-phosphate dehydrogenase: pdxA (APT61_18880).
5) 2-Amino-3-oxo-4-phosphonooxybutyrate => 3-Amino-2-oxopropyl phosphate. 2-Amino-3-oxo-4-phosphonooxybutyrate <=> 3-Amino-2-oxopropyl phosphate + CO2 (R07406, EC 1.1.1.262). Catalysed by 4-hydroxythreonine-4-phosphate dehydrogenase: pdxA.
6) 3-Amino-2-oxopropyl phosphate => Pyridoxine phosphate. 3-Amino-2-oxopropyl phosphate + 1-Deoxy-D-xylulose 5-phosphate <=> Pyridoxine phosphate + Orthophosphate + 2 H2O (R05838, EC 2.6.99.2). Catalysed by pyridoxine 5-phosphate synthase: APT61_05810.
7) Pyridoxine phosphate => Pyridoxal phosphate. Pyridoxine phosphate + Oxygen <=> Hydrogen peroxide + Pyridoxal phosphate (R00278, EC 1.4.3.5). Catalysed by pyridoxamine 5'-phosphate oxidase: APT61_12600.

## De novo pyrimidine biosynthesis, glutamine (+ PRPP) => UMP (module M00051, complete in this genome)
1) L-Glutamine => Carbamoyl phosphate. 2 ATP + L-Glutamine + HCO3- + H2O <=> 2 ADP + Orthophosphate + L-Glutamate + Carbamoyl phosphate (R00575, EC 6.3.5.5). Catalysed by carbamoyl-phosphate synthase large subunit: carB (APT61_18930); carbamoyl-phosphate synthase small subunit: APT61_18935.
2) Carbamoyl phosphate => N-Carbamoyl-L-aspartate. Carbamoyl phosphate + L-Aspartate <=> Orthophosphate + N-Carbamoyl-L-aspartate (R01397, EC 2.1.3.2). Catalysed by aspartate carbamoyltransferase catalytic subunit: APT61_19905; aspartate carbamoyltransferase regulatory subunit: APT61_19910.
3) N-Carbamoyl-L-aspartate => (S)-Dihydroorotate. (S)-Dihydroorotate + H2O <=> N-Carbamoyl-L-aspartate (R01993, EC 3.5.2.3). Catalysed by dihydroorotase: APT61_14140, APT61_19980.
4) (S)-Dihydroorotate => Orotate. (S)-Dihydroorotate + Quinone <=> Orotate + Hydroquinone (R01868, EC 1.3.5.2). Catalysed by dihydroorotate dehydrogenase: APT61_14825.
5) Orotate + 5-Phospho-alpha-D-ribose 1-diphosphate => Orotidine 5'-phosphate. Orotidine 5'-phosphate + Diphosphate <=> Orotate + 5-Phospho-alpha-D-ribose 1-diphosphate (R01870, EC 2.4.2.10). Catalysed by orotate phosphoribosyltransferase: pyrE (APT61_21705).
6) Orotidine 5'-phosphate => UMP. Orotidine 5'-phosphate <=> UMP + CO2 (R00965, EC 4.1.1.23). Catalysed by orotidine-5'-phosphate decarboxylase: APT61_09590.

## Pyrimidine ribonucleotide biosynthesis, UMP => UDP/UTP,CDP/CTP (module M00052, complete in this genome)
1) UMP <=> UDP. ATP + UMP <=> ADP + UDP (R00158, EC 2.7.4.22). Catalysed by uridylate kinase: APT61_18250.
2) UDP <=> UTP. ATP + UDP <=> ADP + UTP (R00156, EC 2.7.4.6). Catalysed by nucleoside-diphosphate kinase: APT61_06000.
3) UTP => CTP. ATP + UTP + Ammonia <=> ADP + Orthophosphate + CTP (R00571, EC 6.3.4.2). Catalysed by CTP synthase: pyrG (APT61_04630). Alternatively: ATP + UTP + L-Glutamine + H2O <=> ADP + Orthophosphate + CTP + L-Glutamate (R00573, EC 6.3.4.2). Catalysed by CTP synthase: pyrG.
4) CTP <=> CDP. ATP + CDP <=> ADP + CTP (R00570, EC 2.7.4.6). Catalysed by nucleoside-diphosphate kinase: APT61_06000.

## NAD biosynthesis, aspartate => quinolinate => NAD (module M00115, complete in this genome)
1) L-Aspartate => Iminoaspartate. L-Aspartate + Oxygen <=> Iminoaspartate + Hydrogen peroxide (R00481, EC 1.4.3.16). Catalysed by L-aspartate oxidase: APT61_05760.
2) Iminoaspartate => Quinolinate. Quinolinate + 2 H2O + Orthophosphate <=> Iminoaspartate + Glycerone phosphate (R04292, EC 2.5.1.72). Catalysed by quinolinate synthase: APT61_15980.
3) Quinolinate => Nicotinate D-ribonucleotide. Nicotinate D-ribonucleotide + Diphosphate + CO2 <=> Quinolinate + 5-Phospho-alpha-D-ribose 1-diphosphate (R03348, EC 2.4.2.19). Catalysed by nicotinate-nucleotide pyrophosphorylase (carboxylating): APT61_18525.
4) Nicotinate D-ribonucleotide => Deamino-NAD+. ATP + Nicotinate D-ribonucleotide <=> Diphosphate + Deamino-NAD+ (R03005, EC 2.7.7.18). Catalysed by nicotinate-nucleotide adenylyltransferase: APT61_16400.
5) Deamino-NAD+ => NAD+. ATP + Deamino-NAD+ + Ammonia <=> AMP + Diphosphate + NAD+ (R00189, EC 6.3.1.5). Catalysed by NAD+ synthase: nadE (APT61_13140).

## Pantothenate biosynthesis, valine/L-aspartate => pantothenate (module M00119, complete in this genome)
1) L-Valine <=> 3-Methyl-2-oxobutanoic acid. L-Valine + 2-Oxoglutarate <=> 3-Methyl-2-oxobutanoic acid + L-Glutamate (R01214, EC 2.6.1.42). Catalysed by branched-chain amino acid aminotransferase: APT61_00790.
2) 3-Methyl-2-oxobutanoic acid => 2-Dehydropantoate. 5,10-Methylenetetrahydrofolate + 3-Methyl-2-oxobutanoic acid + H2O <=> Tetrahydrofolate + 2-Dehydropantoate (R01226, EC 2.1.2.11). Catalysed by 3-methyl-2-oxobutanoate hydroxymethyltransferase: panB (APT61_18390).
3) 2-Dehydropantoate => (R)-Pantoate. (R)-Pantoate + NADP+ <=> 2-Dehydropantoate + NADPH + H+ (R02472, EC 1.1.1.169). Catalysed by 2-dehydropantoate 2-reductase: APT61_17380.
4) New starting compound: L-Aspartate => beta-Alanine. L-Aspartate <=> beta-Alanine + CO2 (R00489, EC 4.1.1.11). Catalysed by aspartate 1-decarboxylase: APT61_18400.
5) (R)-Pantoate + beta-Alanine => Pantothenate. ATP + (R)-Pantoate + beta-Alanine <=> AMP + Diphosphate + Pantothenate (R02473, EC 6.3.2.1). Catalysed by pantoate--beta-alanine ligase: panC (APT61_18395).

## Coenzyme A biosynthesis, pantothenate => CoA (module M00120, complete in this genome)
1) Pantothenate => D-4'-Phosphopantothenate. ATP + Pantothenate <=> ADP + D-4'-Phosphopantothenate (R03018, EC 2.7.1.33). Catalysed by type I pantothenate kinase: APT61_21255.
2) D-4'-Phosphopantothenate => (R)-4'-Phosphopantothenoyl-L-cysteine. CTP + D-4'-Phosphopantothenate + L-Cysteine <=> CMP + Diphosphate + (R)-4'-Phosphopantothenoyl-L-cysteine (R04231, EC 6.3.2.5). Catalysed by phosphopantothenoylcysteine decarboxylase / phosphopantothenate---cysteine ligase: APT61_21690.
3) (R)-4'-Phosphopantothenoyl-L-cysteine => Pantetheine 4'-phosphate. (R)-4'-Phosphopantothenoyl-L-cysteine <=> Pantetheine 4'-phosphate + CO2 (R03269, EC 4.1.1.36). Catalysed by phosphopantothenoylcysteine decarboxylase / phosphopantothenate---cysteine ligase: APT61_21690.
4) Pantetheine 4'-phosphate => Dephospho-CoA. ATP + Pantetheine 4'-phosphate <=> Diphosphate + Dephospho-CoA (R03035, EC 2.7.7.3). Catalysed by pantetheine-phosphate adenylyltransferase: coaD (APT61_21665).
5) Dephospho-CoA => CoA. ATP + Dephospho-CoA <=> ADP + CoA (R00130, EC 2.7.1.24). Catalysed by dephospho-CoA kinase: coaE (APT61_18550).

## Biotin biosynthesis, pimeloyl-ACP/CoA => biotin (module M00123, complete in this genome)
1) Pimeloyl-[acyl-carrier protein] => 8-Amino-7-oxononanoate. Pimeloyl-[acyl-carrier protein] + L-Alanine <=> 8-Amino-7-oxononanoate + Acyl-carrier protein + CO2 (R10124, EC 2.3.1.47). Catalysed by 8-amino-7-oxononanoate synthase: APT61_15850.
2) New starting compound: Pimeloyl-CoA => 8-Amino-7-oxononanoate. Pimeloyl-CoA + L-Alanine <=> 8-Amino-7-oxononanoate + CoA + CO2 (R03210, EC 2.3.1.47). Catalysed by 8-amino-7-oxononanoate synthase: APT61_15850.
3) 8-Amino-7-oxononanoate => 7,8-Diaminononanoate. S-Adenosyl-L-methionine + 8-Amino-7-oxononanoate <=> S-Adenosyl-4-methylthio-2-oxobutanoate + 7,8-Diaminononanoate (R03231, EC 2.6.1.62). Catalysed by adenosylmethionine---8-amino-7-oxononanoate aminotransferase: APT61_15860.
4) 7,8-Diaminononanoate => Dethiobiotin. ATP + 7,8-Diaminononanoate + CO2 <=> ADP + Orthophosphate + Dethiobiotin (R03182, EC 6.3.3.3). Catalysed by dethiobiotin synthetase: APT61_12020, bioD (APT61_15840).
5) Dethiobiotin => Biotin. Dethiobiotin + Sulfur donor + 2 S-Adenosyl-L-methionine + 2 e- + 2 H+ <=> Biotin + 2 L-Methionine + 2 5'-Deoxyadenosine (R01078, EC 2.8.1.6). Catalysed by biotin synthase: APT61_15855.

## Molybdenum cofactor biosynthesis, GTP => molybdenum cofactor (module M00880, complete in this genome)
1) GTP => (8S)-3',8-Cyclo-7,8-dihydroguanosine 5'-triphosphate. GTP + S-Adenosyl-L-methionine + Reduced acceptor <=> (8S)-3',8-Cyclo-7,8-dihydroguanosine 5'-triphosphate + 5'-Deoxyadenosine + L-Methionine + Acceptor (R09394, EC 4.1.99.22). Catalysed by GTP 3',8-cyclase: moaA (APT61_15820).
2) (8S)-3',8-Cyclo-7,8-dihydroguanosine 5'-triphosphate => Precursor Z. (8S)-3',8-Cyclo-7,8-dihydroguanosine 5'-triphosphate + H2O <=> Precursor Z + Diphosphate (R11372, EC 4.6.1.17). Catalysed by cyclic pyranopterin monophosphate synthase: moaC (APT61_15810).
3) Precursor Z => Molybdopterin. Precursor Z + 2 Thiocarboxy-[sulfur-carrier protein] <=> Molybdopterin + 2 Sulfur-carrier protein (R09395, EC 2.8.1.12). Catalysed by molybdopterin synthase catalytic subunit: moaE (APT61_15800).
4) Molybdopterin => Adenylated molybdopterin. ATP + Molybdopterin <=> Diphosphate + Adenylated molybdopterin (R09726, EC 2.7.7.75). Catalysed by molybdopterin adenylyltransferase: APT61_15815; molybdopterin adenylyltransferase: mogA (APT61_19030).
5) Adenylated molybdopterin => Molybdoenzyme molybdenum cofactor. Adenylated molybdopterin + Molybdate <=> Molybdoenzyme molybdenum cofactor + AMP + H2O (R09735, EC 2.10.1.1). Catalysed by molybdopterin molybdotransferase: APT61_15560.

## Adenine ribonucleotide biosynthesis, IMP => ADP,ATP (module M00049, complete in this genome)
1) IMP => N6-(1,2-Dicarboxyethyl)-AMP. GTP + IMP + L-Aspartate <=> GDP + Orthophosphate + N6-(1,2-Dicarboxyethyl)-AMP (R01135, EC 6.3.4.4). Catalysed by adenylosuccinate synthase: APT61_20320.
2) N6-(1,2-Dicarboxyethyl)-AMP => AMP. N6-(1,2-Dicarboxyethyl)-AMP <=> Fumarate + AMP (R01083, EC 4.3.2.2). Catalysed by adenylosuccinate lyase: APT61_13805.
3) AMP => ADP. ATP + AMP <=> 2 ADP (R00127, EC 2.7.4.3). Catalysed by adenylate kinase: adk (APT61_17110).
4) ADP => ATP. ATP + NDP <=> ADP + Nucleoside triphosphate (R00331, EC 2.7.4.6). Catalysed by nucleoside-diphosphate kinase: APT61_06000.

## Lipoic acid biosynthesis, plants and bacteria, octanoyl-ACP => dihydrolipoyl-E2/H (module M00881, complete in this genome)
1) Octanoyl-[acp] => [Lipoyl-carrier protein E2]-N6-octanoyl-L-lysine. Octanoyl-[acp] + Lipoyl-carrier protein E2 <=> [Lipoyl-carrier protein E2]-N6-octanoyl-L-lysine + Acyl-carrier protein (R12427, EC 2.3.1.181). Catalysed by lipoyl(octanoyl) transferase: APT61_16440.
2) [Lipoyl-carrier protein E2]-N6-octanoyl-L-lysine => Enzyme N6-(dihydrolipoyl)lysine. [Lipoyl-carrier protein E2]-N6-octanoyl-L-lysine + [Fe-S] cluster scaffold protein carrying a [4Fe-4S]2+ cluster + 2 S-Adenosyl-L-methionine + 2 Reduced [2Fe-2S] ferredoxin + 8 H+ <=> Enzyme N6-(dihydrolipoyl)lysine + [Fe-S] cluster scaffold protein + 2 Hydrogen sulfide + 4 Fe2+ + 2 L-Methionine + 2 5'-Deoxyadenosine + 2 Oxidized [2Fe-2S] ferredoxin (R12423, EC 2.8.1.8). Catalysed by lipoyl synthase: APT61_16450.
3) From the substrate of step 1: Octanoyl-[acp] => [Glycine cleavage system H]-N6-octanoyl-L-lysine. Octanoyl-[acp] + Glycine cleavage system H <=> [Glycine cleavage system H]-N6-octanoyl-L-lysine + Acyl-carrier protein (R12428, EC 2.3.1.181). Catalysed by lipoyl(octanoyl) transferase: APT61_16440.
4) [Glycine cleavage system H]-N6-octanoyl-L-lysine => Dihydrolipoylprotein. [Glycine cleavage system H]-N6-octanoyl-L-lysine + [Fe-S] cluster scaffold protein carrying a [4Fe-4S]2+ cluster + 2 S-Adenosyl-L-methionine + 2 Reduced [2Fe-2S] ferredoxin + 8 H+ <=> Dihydrolipoylprotein + [Fe-S] cluster scaffold protein + 2 Hydrogen sulfide + 4 Fe2+ + 2 L-Methionine + 2 5'-Deoxyadenosine + 2 Oxidized [2Fe-2S] ferredoxin (R12424, EC 2.8.1.8). Catalysed by lipoyl synthase: APT61_16450.

## Glutathione biosynthesis, glutamate => glutathione (module M00118, complete in this genome)
1) L-Glutamate => gamma-L-Glutamyl-L-cysteine. ATP + L-Glutamate + L-Cysteine <=> ADP + Orthophosphate + gamma-L-Glutamyl-L-cysteine (R00894, EC 6.3.2.2). Catalysed by glutamate---cysteine ligase: APT61_04910.
2) gamma-L-Glutamyl-L-cysteine => Glutathione. ATP + gamma-L-Glutamyl-L-cysteine + Glycine <=> ADP + Orthophosphate + Glutathione (R00497, EC 6.3.2.3). Catalysed by glutathione synthase: APT61_04000.

## C1-unit interconversion, prokaryotes (module M00140, partly present)
1) Tetrahydrofolate => 5,10-Methylenetetrahydrofolate. 5,10-Methylenetetrahydrofolate + Glycine + H2O <=> Tetrahydrofolate + L-Serine (R00945, EC 2.1.2.1). Catalysed by glycine hydroxymethyltransferase: APT61_05880.
2) 5,10-Methylenetetrahydrofolate <=> 5,10-Methenyltetrahydrofolate. 5,10-Methylenetetrahydrofolate + NADP+ <=> 5,10-Methenyltetrahydrofolate + NADPH (R01220, EC 1.5.1.5). Catalysed by methylenetetrahydrofolate dehydrogenase (NADP+) / methenyltetrahydrofolate cyclohydrolase: APT61_16950.
3) 5,10-Methenyltetrahydrofolate <=> 10-Formyltetrahydrofolate. 5,10-Methenyltetrahydrofolate + H2O <=> 10-Formyltetrahydrofolate + H+ (R01655, EC 3.5.4.9). Catalysed by methylenetetrahydrofolate dehydrogenase (NADP+) / methenyltetrahydrofolate cyclohydrolase: APT61_16950.
4) 10-Formyltetrahydrofolate => Tetrahydrofolate. Reaction R00943. No gene is listed for this step.

## Further reactions
- Cob(II)yrinate a,c diamide => Adenosyl cobyrinate a,c diamide. 2 ATP + 2 Cob(II)yrinate a,c diamide + [Reduced NADPH---hemoprotein reductase] <=> 2 Triphosphate + 2 Adenosyl cobyrinate a,c diamide + [Oxidized NADPH---hemoprotein reductase] (R12184, EC 2.5.1.17). Catalysed by cob(I)alamin adenosyltransferase: APT61_09535.
- Coproporphyrin III => Fe-coproporphyrin III. Fe-coproporphyrin III + 2 H+ <=> Coproporphyrin III + Fe2+ (R11329, EC 4.99.1.9). Catalysed by protoporphyrin/coproporphyrin ferrochelatase: APT61_17105.
- D-Fructose 6-phosphate => D-Mannose 6-phosphate. D-Mannose 6-phosphate <=> D-Fructose 6-phosphate (R00772, EC 5.3.1.8). Catalysed by mannose-6-phosphate isomerase: APT61_12195.
- D-Glucose 1-phosphate => UDP-glucose. UTP + D-Glucose 1-phosphate <=> Diphosphate + UDP-glucose (R00289, EC 2.7.7.9). Catalysed by UTP--glucose-1-phosphate uridylyltransferase: APT61_07755, APT61_09375.
- UDP-glucose => UDP-glucuronate. UDP-glucose + H2O + 2 NAD+ <=> UDP-glucuronate + 2 NADH + 2 H+ (R00286, EC 1.1.1.22). Catalysed by UDPglucose 6-dehydrogenase: APT61_07810, APT61_19415.
- Thiamin monophosphate => Thiamine. Thiamin monophosphate + H2O <=> Thiamine + Orthophosphate (R02135, EC 3.1.3.1). Catalysed by alkaline phosphatase: APT61_17580.
- 3-Aminopropanal => beta-Alanine. 3-Aminopropanal + NAD+ + H2O <=> beta-Alanine + NADH + H+ (R00904, EC 1.2.1.3). Catalysed by aldehyde dehydrogenase (NAD+): APT61_19590.
- 8-Amino-7-(carboxyamino)nonanoate => Dethiobiotin. 8-Amino-7-(carboxyamino)nonanoate + ATP <=> Dethiobiotin + ADP + Orthophosphate (R12934, EC 6.3.3.3). Catalysed by dethiobiotin synthetase: APT61_12020, bioD.
- Chorismate => 4-Amino-4-deoxychorismate. Chorismate + L-Glutamine <=> 4-Amino-4-deoxychorismate + L-Glutamate (R01716, EC 2.6.1.85). Catalysed by para-aminobenzoate synthetase component II: APT61_01880; para-aminobenzoate synthetase component I: pabB (APT61_08830).
- 4-Amino-4-deoxychorismate => 4-Aminobenzoate. 4-Amino-4-deoxychorismate <=> 4-Aminobenzoate + Pyruvate (R05553, EC 4.1.3.38). Catalysed by 4-amino-4-deoxychorismate lyase: APT61_13970.
- Phylloquinone => Phylloquinol. Phylloquinone + NADH + H+ <=> Phylloquinol + NAD+ (R03816, EC 1.6.5.2). Catalysed by NAD(P)H dehydrogenase (quinone): APT61_11120; NAD(P)H dehydrogenase (quinone): APT61_14430; NAD(P)H dehydrogenase (quinone): APT61_20175.
- Heme => Heme O. Heme + H2O + trans,trans-Farnesyl diphosphate <=> Heme O + Diphosphate (R07411, EC 2.5.1.141). Catalysed by heme o synthase: APT61_17365.
- GTP => 7,8-Dihydroneopterin 3'-triphosphate. GTP + H2O <=> 7,8-Dihydroneopterin 3'-triphosphate + Formate (R00424, EC 3.5.4.16). Catalysed by GTP cyclohydrolase IA: folE.
- 7,8-Dihydroneopterin 3'-triphosphate => 6-Pyruvoyltetrahydropterin. 7,8-Dihydroneopterin 3'-triphosphate <=> 6-Pyruvoyltetrahydropterin + Triphosphate (R04286, EC 4.2.3.12). Catalysed by 6-pyruvoyltetrahydropterin/6-carboxytetrahydropterin synthase: APT61_04650.
- 4-Methyl-5-(2-phosphooxyethyl)thiazole + 4-Amino-5-hydroxymethyl-2-methylpyrimidine diphosphate => Thiamin monophosphate. 4-Amino-5-hydroxymethyl-2-methylpyrimidine diphosphate + 4-Methyl-5-(2-phosphooxyethyl)thiazole <=> Diphosphate + Thiamin monophosphate (R03223, EC 2.5.1.3). Catalysed by thiamine-phosphate pyrophosphorylase: APT61_21155.
- Menaquinone => Menaquinol. Menaquinone + H+ + NADH <=> Menaquinol + NAD+ (R02964, EC 1.6.5.2). Catalysed by NAD(P)H dehydrogenase (quinone): APT61_11120; NAD(P)H dehydrogenase (quinone): APT61_14430; NAD(P)H dehydrogenase (quinone): APT61_20175.
- NAD+ => NADP+. ATP + NAD+ <=> ADP + NADP+ (R00104, EC 2.7.1.23). Catalysed by NAD+ kinase: ppnK (APT61_05560).
- Dihydrofolate <=> Folate. Dihydrofolate + NAD+ <=> Folate + NADH + H+ (R02235, EC 1.5.1.3). Catalysed by dihydrofolate reductase: folA.
- Folate => Tetrahydrofolate. Tetrahydrofolate + 2 NAD+ <=> Folate + 2 NADH + 2 H+ (R00937, EC 1.5.1.3). Catalysed by dihydrofolate reductase: folA.
- Tetrahydrofolate <=> THF-L-glutamate. ATP + Tetrahydrofolate + L-Glutamate <=> ADP + Orthophosphate + THF-L-glutamate (R00942, EC 6.3.2.17). Catalysed by dihydrofolate synthase / folylpolyglutamate synthase: APT61_06700.
- Folate => Tetrahydrofolate. Tetrahydrofolate + 2 NADP+ <=> Folate + 2 NADPH + 2 H+ (R00940, EC 1.5.1.3). Catalysed by dihydrofolate reductase: folA.
- Dihydrofolate <=> Folate. Dihydrofolate + NADP+ <=> Folate + NADPH + H+ (R02236, EC 1.5.1.3). Catalysed by dihydrofolate reductase: folA.
- UDP-glucuronate <=> UDP-D-galacturonate (R01385, EC 5.1.3.6). Catalysed by UDP-glucuronate 4-epimerase: APT61_07815.
- 4-Amino-5-hydroxymethyl-2-methylpyrimidine => 4-Amino-2-methyl-5-(phosphooxymethyl)pyrimidine. ATP + 4-Amino-5-hydroxymethyl-2-methylpyrimidine <=> ADP + 4-Amino-2-methyl-5-(phosphooxymethyl)pyrimidine (R03471, EC 2.7.1.49). Catalysed by hydroxymethylpyrimidine/phosphomethylpyrimidine kinase: APT61_07460.
- 5-(2-Hydroxyethyl)-4-methylthiazole => 4-Methyl-5-(2-phosphooxyethyl)thiazole. ATP + 5-(2-Hydroxyethyl)-4-methylthiazole <=> ADP + 4-Methyl-5-(2-phosphooxyethyl)thiazole (R04448, EC 2.7.1.50). Catalysed by hydroxyethylthiazole kinase: APT61_07455.
- Enzyme N6-(dihydrolipoyl)lysine <=> Enzyme N6-(lipoyl)lysine. Enzyme N6-(dihydrolipoyl)lysine + NAD+ <=> Enzyme N6-(lipoyl)lysine + NADH + H+ (R07618, EC 1.8.1.4). Catalysed by dihydrolipoyl dehydrogenase: APT61_18480.
- Pyridoxal <=> Pyridoxal phosphate. ATP + Pyridoxal <=> ADP + Pyridoxal phosphate (R00174, EC 2.7.1.35). Catalysed by pyridoxine kinase: pdxK (APT61_06330), APT61_12590.
- L-Methionine => S-Adenosyl-L-methionine. Orthophosphate + Diphosphate + S-Adenosyl-L-methionine <=> ATP + L-Methionine + H2O (R00177, EC 2.5.1.6). Catalysed by S-adenosylmethionine synthetase: APT61_04025.
- Nicotinamide => Nicotinate. Nicotinamide + H2O <=> Nicotinate + Ammonia (R01268, EC 3.5.1.19). Catalysed by nicotinamidase/pyrazinamidase: APT61_13265.
- Nicotinate => Nicotinate D-ribonucleotide. Nicotinate D-ribonucleotide + Diphosphate + ADP + Orthophosphate <=> Nicotinate + 5-Phospho-alpha-D-ribose 1-diphosphate + ATP + H2O + H+ (R01724, EC 6.3.4.21). Catalysed by nicotinate phosphoribosyltransferase: APT61_14860.
- Cob(I)alamin => Cobamide coenzyme. ATP + Cob(I)alamin <=> Triphosphate + Cobamide coenzyme (R01492, EC 2.5.1.17). Catalysed by cob(I)alamin adenosyltransferase: APT61_09535.
- Pyridoxine <=> Pyridoxine phosphate. ATP + Pyridoxine <=> ADP + Pyridoxine phosphate (R01909, EC 2.7.1.35). Catalysed by pyridoxine kinase: pdxK, APT61_12590.
- L-Cysteine => [Enzyme]-S-sulfanylcysteine. [Enzyme]-cysteine + L-Cysteine <=> [Enzyme]-S-sulfanylcysteine + L-Alanine (R07460, EC 2.8.1.7). Catalysed by cysteine desulfurase: APT61_05925.
- Octanoic acid => [Lipoyl-carrier protein E2]-N6-octanoyl-L-lysine. ATP + Octanoic acid + Lipoyl-carrier protein E2 <=> [Lipoyl-carrier protein E2]-N6-octanoyl-L-lysine + AMP + Diphosphate (R12429, EC 6.3.1.20). Catalysed by lipoate---protein ligase: lplA (APT61_19135).
- 7,8-Dihydrobiopterin => Tetrahydrobiopterin. Tetrahydrobiopterin + NADP+ <=> 7,8-Dihydrobiopterin + NADPH + H+ (R11765, EC 1.5.1.3). Catalysed by dihydrofolate reductase: folA.
- THF-polyglutamate <=> THF-polyglutamate. ATP + THF-polyglutamate(n) + L-Glutamate <=> ADP + Orthophosphate + THF-polyglutamate(n+1) (R04241, EC 6.3.2.17). Catalysed by dihydrofolate synthase / folylpolyglutamate synthase: APT61_06700.

## Other genes on the map
- APT61_02870: hypothetical protein [K24843]

## Modules complete in this genome
- Riboflavin biosynthesis, plants and bacteria, GTP => riboflavin/FMN/FAD (M00125)
- Tetrahydrofolate biosynthesis, GTP => THF (M00126)
- Thiamine biosynthesis, prokaryotes, AIR (+ DXP/tyrosine) => TMP/TPP (M00127)
- Adenine ribonucleotide biosynthesis, IMP => ADP,ATP (M00049)
- De novo pyrimidine biosynthesis, glutamine (+ PRPP) => UMP (M00051)
- Pyrimidine ribonucleotide biosynthesis, UMP => UDP/UTP,CDP/CTP (M00052)
- NAD biosynthesis, aspartate => quinolinate => NAD (M00115)
- Menaquinone biosynthesis, chorismate (+ polyprenyl-PP) => menaquinol (M00116)
- Ubiquinone biosynthesis, prokaryotes, chorismate (+ polyprenyl-PP) => ubiquinol (M00117)
- Glutathione biosynthesis, glutamate => glutathione (M00118)
- Pantothenate biosynthesis, valine/L-aspartate => pantothenate (M00119)
- Coenzyme A biosynthesis, pantothenate => CoA (M00120)
- Heme biosynthesis, plants and bacteria, glutamate => heme (M00121)
- Biotin biosynthesis, pimeloyl-ACP/CoA => biotin (M00123)
- Pyridoxal phosphate biosynthesis, erythrose-4P => pyridoxal-P (M00124)
- Pimeloyl-ACP biosynthesis, BioC-BioH pathway, malonyl-ACP => pimeloyl-ACP (M00572)
- Siroheme biosynthesis, glutamyl-tRNA => siroheme (M00846)
- Lipoic acid biosynthesis, plants and bacteria, octanoyl-ACP => dihydrolipoyl-E2/H (M00881)
- Molybdenum cofactor biosynthesis, GTP => molybdenum cofactor (M00880)
- Ubiquinone biosynthesis, O2-independent, prokaryotes, chorismate (+ polyprenyl-PP) => ubiquinol (M00989)
